RNA degradation - Francisella tularensis subsp. holarctica PHIT-FT049
KEGG pathway fto03018
Organism: Francisella tularensis subsp. holarctica PHIT-FT049 (Prokaryotes > Bacteria > other Gammaproteobacteria > Francisella)
Projected from a reference pathway through KEGG orthologs, so not all of it need apply to this organism.
Class: Genetic Information Processing > Folding, sorting and degradation

The correct processing, quality control and turnover of cellular RNA molecules are critical to many aspects in the expression of genetic information. In eukaryotes, two major pathways of mRNA decay exist and both pathways are initiated by poly(A) shortening of the mRNA. In the 5' to 3' pathway, this is followed by decapping which then permits the 5' to 3' exonucleolytic degradation of transcripts. In the 3' to 5' pathway, the exosome, a large multisubunit complex, plays a key role. The exosome exists in archaeal cells, too. In bacteria, endoribonuclease E, a key enzyme involved in RNA decay and processing, organizes a protein complex called degradosome. RNase E or R interacts with the phosphate-dependent exoribonuclease polynucleotide phosphorylase, DEAD-box helicases, and additional factors in the RNA-degrading complex.

Genes:
* X557_08915: RNA pyrophosphohydrolase [K08311; EC 3.6.1.-]
* X557_03840: ribonuclease E [K08300; EC 3.1.26.12]
* eno (X557_07865): enolase [K01689; EC 4.2.1.11]
* X557_07920: polynucleotide phosphorylase/polyadenylase [K00962; EC 2.7.7.8]
* X557_06525: RNA helicase [K11927; EC 5.6.2.7]
* X557_02975: exoribonuclease R [K12573; EC 3.1.13.1]
* X557_07185: RNA helicase [K05592; EC 5.6.2.7]
* rho (X557_03255): transcription termination factor Rho [K03628]
* dnaK (X557_06205): molecular chaperone DnaK [K04043]
* X557_04730: RNA-binding protein Hfq [K03666]
* X557_02920: polyphosphate kinase [K22468; EC 2.7.4.34]
